Cardiolipin Biosynthesis CL(22:6(4Z,7Z,10Z,13Z,16Z,19Z)/18:0/22:6(4Z,7Z,10Z,13Z,16Z,19Z)/18:1(9Z)) (SMP0095647, PW096668)

Organism: Rattus norvegicus
Category: Metabolic

Reactions
1. NADH + Dihydroxyacetone phosphate + Hydrogen Ion => NAD + Glycerol 3-phosphate; catalysed by Glycerol-3-phosphate dehydrogenase [NAD(+)], cytoplasmic (Gpd1l)
2. Docosahexaenoyl-CoA + Glycerol 3-phosphate => Coenzyme A + LPA(22:6(4Z,7Z,10Z,13Z,16Z,19Z)/0:0); catalysed by Glycerol-3-phosphate acyltransferase 2, mitochondrial (Gpat2)
3. Stearoyl-CoA + LPA(22:6(4Z,7Z,10Z,13Z,16Z,19Z)/0:0) => Coenzyme A + PA(22:6(4Z,7Z,10Z,13Z,16Z,19Z)/18:0); catalysed by 1-acylglycerol-3-phosphate O-acyltransferase 1
4. Transport: PA(22:6(4Z,7Z,10Z,13Z,16Z,19Z)/18:0) [Mitochondrial Outer Membrane] => PA(22:6(4Z,7Z,10Z,13Z,16Z,19Z)/18:0) [Mitochondrial Inner Membrane]
5. Cytidine triphosphate + PA(22:6(4Z,7Z,10Z,13Z,16Z,19Z)/18:0) => Pyrophosphate + CDP-DG(22:6(4Z,7Z,10Z,13Z,16Z,19Z)/18:0); catalysed by Phosphatidate cytidylyltransferase (Cds2); EC 2.7.7.41
6. Glycerol 3-phosphate + CDP-DG(22:6(4Z,7Z,10Z,13Z,16Z,19Z)/18:0) => Cytidine monophosphate + PGP(22:6(4Z,7Z,10Z,13Z,16Z,19Z)/18:0); catalysed by CDP-diacylglycerol--glycerol-3-phosphate 3-phosphatidyltransferase (Pgs1); EC 2.7.8.5
7. Water + PGP(22:6(4Z,7Z,10Z,13Z,16Z,19Z)/18:0) => PG(22:6(4Z,7Z,10Z,13Z,16Z,19Z)/18:0) + Phosphate; catalysed by Phosphatidylglycerophosphatase and protein-tyrosine phosphatase 1 (Ptpmt1)
8. CDP-DG(22:6(4Z,7Z,10Z,13Z,16Z,19Z)/18:1(9Z)) + PG(22:6(4Z,7Z,10Z,13Z,16Z,19Z)/18:0) => CL(22:6(4Z,7Z,10Z,13Z,16Z,19Z)/18:0/22:6(4Z,7Z,10Z,13Z,16Z,19Z)/18:1(9Z)) + Cytidine monophosphate; catalysed by Cardiolipin synthase (CMP-forming) (Crls1)

Linked pathways
Glycolysis via Dihydroxyacetone phosphate

Proteins
Phosphatidate cytidylyltransferase (Cds2, G3V8W2); Phosphatidylglycerophosphatase and protein-tyrosine phosphatase 1 (Ptpmt1, G3V7B6); CDP-diacylglycerol--glycerol-3-phosphate 3-phosphatidyltransferase (Pgs1, D4A5W8); Cardiolipin synthase (CMP-forming) (Crls1, Q5U2V5); Glycerol-3-phosphate dehydrogenase [NAD(+)] (Gpd1l, D3ZAP9); Glycerol-3-phosphate acyltransferase 2, mitochondrial (Gpat2, D3ZI76); 1-acylglycerol-3-phosphate O-acyltransferase 1

Metabolites
CDP-DG(22:6(4Z,7Z,10Z,13Z,16Z,19Z)/18:0); CDP-DG(22:6(4Z,7Z,10Z,13Z,16Z,19Z)/18:1(9Z)); CL(22:6(4Z,7Z,10Z,13Z,16Z,19Z)/18:0/22:6(4Z,7Z,10Z,13Z,16Z,19Z)/18:1(9Z)); Coenzyme A; Cytidine monophosphate; Cytidine triphosphate; Dihydroxyacetone phosphate; Docosahexaenoyl-CoA; Glycerol 3-phosphate; Hydrogen Ion; LPA(22:6(4Z,7Z,10Z,13Z,16Z,19Z)/0:0); NAD; NADH; PA(22:6(4Z,7Z,10Z,13Z,16Z,19Z)/18:0); PG(22:6(4Z,7Z,10Z,13Z,16Z,19Z)/18:0); PGP(22:6(4Z,7Z,10Z,13Z,16Z,19Z)/18:0); Phosphate; Pyrophosphate; Stearoyl-CoA; Water

Summary
Cardiolipin (CL) is an important component of the inner mitochondrial membrane where it constitutes about 20% of the total lipid composition. It is essential for the optimal function of numerous enzymes that are involved in mitochondrial energy metabolism (Wikipedia). Cardiolipin biosynthesis occurs mainly in the mitochondria, but there also exists an alternative synthesis route for CDP-diacylglycerol that takes place in the endoplasmic reticulum. This second route may supplement this pathway. All membrane-localized enzymes are coloured dark green in the image. First, dihydroxyacetone phosphate (or glycerone phosphate) from glycolysis is used by the cytosolic enzyme glycerol-3-phosphate dehydrogenase [NAD(+)] to synthesize sn-glycerol 3-phosphate. Second, the mitochondrial outer membrane enzyme glycerol-3-phosphate acyltransferase esterifies an acyl-group to the sn-1 position of sn-glycerol 3-phosphate to form 1-acyl-sn-glycerol 3-phosphate (lysophosphatidic acid or LPA). Third, the enzyme 1-acyl-sn-glycerol-3-phosphate acyltransferase converts LPA into phosphatidic acid (PA or 1,2-diacyl-sn-glycerol 3-phosphate) by esterifying an acyl-group to the sn-2 position of the glycerol backbone. PA is then transferred to the inner mitochondrial membrane to continue cardiolipin synthesis. Fourth, magnesium-dependent phosphatidate cytidylyltransferase catalyzes the conversion of PA into CDP-diacylglycerol. Fifth, CDP-diacylglycerol--glycerol-3-phosphate 3-phosphatidyltransferase synthesizes phosphatidylglycerophosphate (PGP). Sixth, phosphatidylglycerophosphatase and protein-tyrosine phosphatase dephosphorylates PGP to form phosphatidylglycerol (PG). Last, cardiolipin synthase catalyzes the synthesis of cardiolipin by transferring a phosphatidyl group from a second CDP-diacylglycerol to PG. It requires a divalent metal cation cofactor.